Cardiolipin Biosynthesis CL(11:0/i-14:0/19:0/24:0) (SMP0614448)

Organism: Rattus norvegicus
Category: Metabolite Pathway / Metabolic
Propagated by homology from SMP0187644

Summary
Cardiolipin (CL) is an important component of the inner mitochondrial membrane where it constitutes about 20% of the total lipid composition. It is essential for the optimal function of numerous enzymes that are involved in mitochondrial energy metabolism (Wikipedia). Cardiolipin biosynthesis occurs mainly in the mitochondria, but there also exists an alternative synthesis route for CDP-diacylglycerol that takes place in the endoplasmic reticulum. This second route may supplement this pathway. All membrane-localized enzymes are coloured dark green in the image. First, dihydroxyacetone phosphate (or glycerone phosphate) from glycolysis is used by the cytosolic enzyme glycerol-3-phosphate dehydrogenase [NAD(+)] to synthesize sn-glycerol 3-phosphate. Second, the mitochondrial outer membrane enzyme glycerol-3-phosphate acyltransferase esterifies an acyl-group to the sn-1 position of sn-glycerol 3-phosphate to form 1-acyl-sn-glycerol 3-phosphate (lysophosphatidic acid or LPA). Third, the enzyme 1-acyl-sn-glycerol-3-phosphate acyltransferase converts LPA into phosphatidic acid (PA or 1,2-diacyl-sn-glycerol 3-phosphate) by esterifying an acyl-group to the sn-2 position of the glycerol backbone. PA is then transferred to the inner mitochondrial membrane to continue cardiolipin synthesis. Fourth, magnesium-dependent phosphatidate cytidylyltransferase catalyzes the conversion of PA into CDP-diacylglycerol. Fifth, CDP-diacylglycerol--glycerol-3-phosphate 3-phosphatidyltransferase synthesizes phosphatidylglycerophosphate (PGP). Sixth, phosphatidylglycerophosphatase and protein-tyrosine phosphatase dephosphorylates PGP to form phosphatidylglycerol (PG). Last, cardiolipin synthase catalyzes the synthesis of cardiolipin by transferring a phosphatidyl group from a second CDP-diacylglycerol to PG. It requires a divalent metal cation cofactor.

References
PMID 15057822, PMID 22673903, PMID 15489334, PMID 15632090